Pathway: Amino sugar and nucleotide sugar metabolism - Rickettsia prowazekii GvV257
KEGG pathway rpg00520
Organism: Rickettsia prowazekii GvV257 (Prokaryotes > Bacteria > Alphaproteobacteria > Rickettsia)
The steps and any description are KEGG's general ones. This genome's genes are matched to them by orthology.
Class: Metabolism > Glycan biosynthesis and metabolism

[Reactions]
* N-Acetyl-alpha-D-glucosamine 1-phosphate => UDP-N-acetyl-alpha-D-glucosamine. UTP + N-Acetyl-alpha-D-glucosamine 1-phosphate <=> Diphosphate + UDP-N-acetyl-alpha-D-glucosamine (R00416, EC 2.7.7.23). Catalysed by UDP-N-acetylglucosamine pyrophosphorylase: MA5_03565.
* UDP-N-acetyl-alpha-D-glucosamine => UDP-N-acetyl-3-(1-carboxyvinyl)-D-glucosamine. Phosphoenolpyruvate + UDP-N-acetyl-alpha-D-glucosamine <=> UDP-N-acetyl-3-(1-carboxyvinyl)-D-glucosamine + Orthophosphate (R00660, EC 2.5.1.7). Catalysed by UDP-N-acetylglucosamine 1-carboxyvinyltransferase: MA5_04145.
* UDP-N-acetyl-3-(1-carboxyvinyl)-D-glucosamine => UDP-N-acetylmuramate. UDP-N-acetylmuramate + NAD+ <=> UDP-N-acetyl-3-(1-carboxyvinyl)-D-glucosamine + NADH + H+ (R03191, EC 1.3.1.98). Catalysed by UDP-N-acetylmuramate dehydrogenase: murB (MA5_02570).
* UDP-N-acetyl-3-(1-carboxyvinyl)-D-glucosamine => UDP-N-acetylmuramate. UDP-N-acetylmuramate + NADP+ <=> UDP-N-acetyl-3-(1-carboxyvinyl)-D-glucosamine + NADPH + H+ (R03192, EC 1.3.1.98). Catalysed by UDP-N-acetylmuramate dehydrogenase: murB.
* UDP-glucose => UDP-glucuronate. UDP-glucose + H2O + 2 NAD+ <=> UDP-glucuronate + 2 NADH + 2 H+ (R00286, EC 1.1.1.22). Catalysed by UDPglucose 6-dehydrogenase: MA5_00860.
* D-Mannose 6-phosphate <=> D-Mannose 1-phosphate (R01818, EC 5.4.2.8). Catalysed by phosphomannomutase: MA5_03810.
* UDP-glucose <=> UDP-alpha-D-galactose (R00291, EC 5.1.3.2). Catalysed by UDP-glucose 4-epimerase: MA5_02985.
* UDP-N-acetyl-alpha-D-glucosamine <=> UDP-N-acetyl-D-mannosamine (R00420, EC 5.1.3.14). Catalysed by UDP-N-acetylglucosamine 2-epimerase (non-hydrolysing): MA5_02990.
